A KEGG organism pathway
Organism: Burkholderia thailandensis E444 (Prokaryotes > Bacteria > Betaproteobacteria > Burkholderia)
The steps and any description are KEGG's general ones. This genome's genes are matched to them by orthology.

## Reaction sequence 1
1. Triacylglycerol => 1,2-Diacyl-sn-glycerol. Triacylglycerol + H2O <=> 1,2-Diacyl-sn-glycerol + Fatty acid (R02250, EC 3.1.1.3). Catalysed by triacylglycerol lipase: lip (BTJ_4285), lip (BTJ_4963).
2. 1,2-Diacyl-sn-glycerol => 1-Acylglycerol. 1,2-Diacyl-sn-glycerol + H2O <=> 1-Acylglycerol + Fatty acid (R02687, EC 3.1.1.3). Catalysed by triacylglycerol lipase: lip.
3. 1-Acylglycerol => Glycerol. 1-Acylglycerol + H2O <=> Glycerol + Fatty acid (R01351, EC 3.1.1.23). Catalysed by acylglycerol lipase: BTJ_45.

## Further reactions
* 1-Acyl-sn-glycerol 3-phosphate => Phosphatidate. Phosphatidate + CoA <=> 1-Acyl-sn-glycerol 3-phosphate + Acyl-CoA (R02241, EC 2.3.1.51). Catalysed by 1-acyl-sn-glycerol-3-phosphate acyltransferase: BTJ_3210, BTJ_1882.
* Glycerol => sn-Glycerol 3-phosphate. ATP + Glycerol <=> ADP + sn-Glycerol 3-phosphate (R00847, EC 2.7.1.30). Catalysed by glycerol kinase: glpK (BTJ_1866).
* Acyl phosphate + sn-Glycerol 3-phosphate => 1-Acyl-sn-glycerol 3-phosphate. Acyl phosphate + sn-Glycerol 3-phosphate <=> 1-Acyl-sn-glycerol 3-phosphate + Orthophosphate (R12241, EC 2.3.1.275). Catalysed by acyl phosphate:glycerol-3-phosphate acyltransferase: plsY (BTJ_1693).
* 1,2-Diacyl-sn-glycerol => Phosphatidate. ATP + 1,2-Diacyl-sn-glycerol <=> ADP + Phosphatidate (R02240, EC 2.7.1.107). Catalysed by diacylglycerol kinase (ATP): BTJ_1370.
* 1,2-Diacyl-sn-glycerol => 1,2-Diacyl-3-alpha-D-glucosyl-sn-glycerol. UDP-glucose + 1,2-Diacyl-sn-glycerol <=> UDP + 1,2-Diacyl-3-alpha-D-glucosyl-sn-glycerol (R10850, EC 2.4.1.337). Catalysed by 1,2-diacylglycerol 3-alpha-glucosyltransferase/glucuronosyltransferase: BTJ_1369.
* Glycerone => Glycerone phosphate. ATP + Glycerone <=> ADP + Glycerone phosphate (R01011, EC 2.7.1.29). Catalysed by triose/dihydroxyacetone kinase / FAD-AMP lyase (cyclizing): dak (BTJ_767).
* D-Glyceraldehyde <=> D-Glycerate. D-Glyceraldehyde + NAD+ + H2O <=> D-Glycerate + NADH + H+ (R01752, EC 1.2.1.3). Catalysed by aldehyde dehydrogenase (NAD+): BTJ_1546, BTJ_707.
* D-Glycerate => 2-Phospho-D-glycerate. D-Glycerate + ATP <=> 2-Phospho-D-glycerate + ADP (R08572, EC 2.7.1.165). Catalysed by glycerate 2-kinase: BTJ_558, BTJ_4531.
* Glycerol <=> D-Glyceraldehyde. Glycerol + NADP+ <=> D-Glyceraldehyde + NADPH + H+ (R01041, EC 1.1.1.2). Catalysed by alcohol dehydrogenase (NADP+): BTJ_2307.
* Acyl-[acyl-carrier protein] => Acyl phosphate. Acyl-[acyl-carrier protein] + Orthophosphate <=> Acyl phosphate + Acyl-carrier protein (R12240, EC 2.3.1.274). Catalysed by phosphate acyltransferase: plsX (BTJ_112).

This pathway is Glycerolipid metabolism - Burkholderia thailandensis E444.
KEGG pathway btj00561
Class: Metabolism > Lipid metabolism

## Modules complete in this genome
* Acylglycerol degradation (M00098)
